A KEGG organism pathway
Organism: Aminobacter sp. NyZ550 (Prokaryotes > Bacteria > Alphaproteobacteria > Aminobacter)
Genes are placed on KEGG's reference pathway by orthology. The organism may not use every step.
Only part of this genome's gene assignments is listed here.

## Reaction sequence 1 (genes listed for only part of it)
1. Catechol => cis,cis-Muconate. Reaction R00817.
2. cis,cis-Muconate <=> (S)-5-Oxo-2,5-dihydrofuran-2-acetate (R06989, EC 5.5.1.1). Catalysed by muconate cycloisomerase: N7E70_029900.
3. (S)-5-Oxo-2,5-dihydrofuran-2-acetate <=> 2-Oxo-2,3-dihydrofuran-5-acetate. Reaction R06990.
4. 2-Oxo-2,3-dihydrofuran-5-acetate => 3-Oxoadipate. 2-Oxo-2,3-dihydrofuran-5-acetate + H2O <=> 3-Oxoadipate (R02991, EC 3.1.1.24). Catalysed by 3-oxoadipate enol-lactonase: pcaD (N7E70_002635).

## Further reactions
- 3-Oxoadipyl-CoA => Succinyl-CoA + Acetyl-CoA. Succinyl-CoA + Acetyl-CoA <=> CoA + 3-Oxoadipyl-CoA (R00829, EC 2.3.1.16, 2.3.1.174). Catalysed by acetyl-CoA acyltransferase: N7E70_017970; 3-oxoadipyl-CoA thiolase: pcaF (N7E70_029380).
- 3-Hydroxypimeloyl-CoA => 3-Oxopimeloyl-CoA. 3-Hydroxypimeloyl-CoA + NAD+ <=> 3-Oxopimeloyl-CoA + NADH + H+ (R05305, EC 1.1.1.35). Catalysed by 3-hydroxyacyl-CoA dehydrogenase / enoyl-CoA hydratase / 3-hydroxybutyryl-CoA epimerase: N7E70_026370.
- 3-Oxopimeloyl-CoA => Glutaryl-CoA. 3-Oxopimeloyl-CoA + CoA <=> Glutaryl-CoA + Acetyl-CoA (R05586, EC 2.3.1.16). Catalysed by acetyl-CoA acyltransferase: N7E70_017970.
- Crotonoyl-CoA => (S)-3-Hydroxybutanoyl-CoA. (S)-3-Hydroxybutanoyl-CoA <=> Crotonoyl-CoA + H2O (R03026, EC 4.2.1.17). Catalysed by 3-hydroxyacyl-CoA dehydrogenase / enoyl-CoA hydratase / 3-hydroxybutyryl-CoA epimerase: N7E70_026370.
- Acetoacetyl-CoA => Acetyl-CoA. 2 Acetyl-CoA <=> CoA + Acetoacetyl-CoA (R00238, EC 2.3.1.16, 2.3.1.9). Catalysed by acetyl-CoA C-acetyltransferase: N7E70_006135; acetyl-CoA acyltransferase: N7E70_017970.

Name of this pathway: Benzoate degradation - Aminobacter sp. NyZ550
KEGG pathway amio00362
Class: Metabolism > Xenobiotics biodegradation and metabolism
